One subsystem of iHN637_Glucose (FrekMown/chemocobra), a genome-scale metabolic model of an organism or community that the file does not name: 6 reactions and 11 genes.
The model file names no subsystems; reactions are grouped by the subsystem or pathway that their identifiers have in BiGG, VMH, KEGG or MetaCyc, so a group may be only a fragment of its pathway.

1. Alanine racemase, EC 5.1.1.1
   L-Alanine <-> D-Alanine  (cytosol)
   Genes: CLJU_RS15830 or CLJU_RS19890 or CLJU_RS05895

2. L-alanine transaminase, EC 2.6.1.2
   2-Oxoglutarate + L-Alanine <-> L-Glutamate + Pyruvate  (cytosol)
   Genes: CLJU_RS10450

3. Aspartate transaminase, EC 2.6.1.1
   2-Oxoglutarate + L-Aspartate <-> L-Glutamate + Oxaloacetate  (cytosol)
   Genes: CLJU_RS10450 or CLJU_RS06550 or CLJU_RS14495

4. Aspartate racemase, EC 5.1.1.13
   D-Aspartate <-> L-Aspartate  (cytosol)
   Genes: CLJU_RS14520

5. Asparagine synthase (glutamine-hydrolysing), EC 6.3.5.4
   L-Aspartate + ATP + L-Glutamine + H2O -> AMP + L-Asparagine + L-Glutamate + H+ + Diphosphate  (cytosol)
   Genes: CLJU_RS08700 or CLJU_RS13170

6. L-aspartase, EC 4.3.1.1
   L-Aspartate -> Fumarate + Ammonium  (cytosol)
   Genes: aspA [CLJU_RS02035] or CLJU_RS20875

Subsystem: Alanine and Aspartate Metabolism